Vancomycin resistance - Amycolatopsis mediterranei RB
KEGG pathway amz01502
Organism: Amycolatopsis mediterranei RB (Prokaryotes > Bacteria > Actinomycetota > Amycolatopsis)
The steps and any description are KEGG's general ones. This genome's genes are matched to them by orthology.
Class: Human Diseases > Drug resistance: antimicrobial

Vancomycin (VCM) is a glycopeptide antibiotic agent that inhibits the synthesis of peptidolgycan in the production of bacterial cell walls. It is active in most Gram-positive bacteria and acts by binding to the D-Ala-D-Ala C-terminus of pentapeptide, thus blocking the addition of subunits to the peptidoglycan backbone. The resistance to VCM was first described among enterococci in the late 1980s in Europe. Subsequently, vancomycin-resistant enteococci (VRE) have been observed in many countries. The genes encoding resistance are carried on plasmids that can tranfer themselves from cell to cell and on tranponsons that can jump from plamids to the chromosome. Up to now, at least six resistance operon types are characterized, namely VanA, VanB, VanC, VanD, VanE and VanG. The VanA and VanB operons are detected on plasmids or in the chromosome, whereas the rest are found in the chromosome. In addition, Streptomyces, which is non-pathogenic, non-glycopeptide-producing actinomycete, also shows high-level resistance to VCM. In Streptomyces, novel genes (vanK and vanJ) are characterized with no counterparts found in the resistance clusters of pathogenic bacteria. The expression of vancomycin resistance pathway is induced by the VanS-VanR two component system, and D-Ala-D-Lac or D-Ala-D-Ser dipsipeptides are formed in place of D-Ala-D-Ala dipeptide. Thus, VCM cannot bind to pentadepsipeptide[D-Lac] or pentadepsipeptide[D-Ser]. The D-Ala-D-Lac variation shows high levels of resistance to VCM, especially in VanA type, wheras the D-Ala-D-Ser variation shows low levels of resistance. The modified pepidoglycan can interact with cross-linking enzymes (PBPs), thus cell wall is successfully formed.

Interactions and regulation (reference wiring, genes placed by orthology)
Key: -> activation, -| inhibition, => induced expression, =| repressed expression, --- binding, -+- dissociation, ..> indirect effect, -/- lost interaction, ... state change.
Vancomycin is linked to B737_8019 [vanSAc]/B737_8162 [vanSAc] (relation type not given)
B737_8019 [vanSAc]/B737_8162 [vanSAc] -> B737_8160 [vanRAc] (phosphorylation)
B737_8160 [vanRAc] => vanA; vanH; ddlA

Genes
B737_8019: two-component system histidine kinase [K18351; EC 2.7.13.3]
B737_8162: two-component system histidine kinase [K18351; EC 2.7.13.3]
B737_8160: two-component system response regulator [K18352]
vanA (B737_0658): D-alanyl-D-alanine dipeptidase [K08641; EC 3.4.13.22]
vanA (B737_8161): D-alanyl-D-alanine dipeptidase [K08641; EC 3.4.13.22]
ddlA (B737_1731): D-alanine-D-alanine ligase [K01921; EC 6.3.2.4]
ddlA (B737_9221): D-alanine-D-alanine ligase [K01921; EC 6.3.2.4]
alr (B737_0740): alanine racemase [K01775; EC 5.1.1.1]
vanH (B737_8164): D-lactate dehydrogenase [K18347; EC 1.1.1.-]
ddlA (B737_8163): D-alanine-D-alanine ligase [K15739; EC 6.1.2.1]
murF (B737_6165): UDP-N-acetylmuramoylalanyl-D-glutamyl-2,6-diaminopimelate--D-alanyl-D-alanine ligase [K01929; EC 6.3.2.10]
mraY (B737_6164): phospho-N-acetylmuramoyl-pentapeptide-transferase [K01000; EC 2.7.8.13]
murG (B737_6161): UDP-N-acetylglucosamine--N-acetylmuramyl-(pentapeptide) pyrophosphoryl-undecaprenol N-acetylglucosamine transferase [K02563; EC 2.4.1.227]
B737_4341: hypothetical protein [K18353]
